AGORA2 Staphylococcus aureus subsp aureus 21318: NAD metabolism
Organism: Staphylococcus aureus subsp aureus 21318
10 reactions and 8 genes.

1. NAD Kinase, EC 2.7.1.23
   ATP + NAD+ -> ADP + H+ + NADP+  (cytosol)
   Genes: SA21318_1092

2. NAD kinase (dTTP), EC 2.7.1.23
   dTTP + NAD+ -> dTDP + H+ + NADP+  (cytosol)
   Genes: SA21318_1092

3. Purine-Nucleoside Phosphorylase, EC 2.4.2.-, 2.4.2.1
   phosphate + N-Ribosylnicotinamide <-> H+ + Nicotinamide + alpha-D-Ribose 1-phosphate  (cytosol)
   Genes: SA21318_1495 or SA21318_1461

4. nicotinamidase, EC 3.5.1.19
   H2O + Nicotinamide -> Nicotinate + Ammonium  (cytosol)
   Genes: SA21318_1023

5. NAPRTase, EC 2.4.2.11
   H+ + Nicotinate + 5-Phospho-alpha-D-ribose 1-diphosphate -> Nicotinate D-ribonucleotide + Diphosphate  (cytosol)
   Genes: SA21318_1018

6. Nicotinate-Nucleotide Adenylyltransferase, EC 2.7.7.1, 2.7.7.18
   ATP + H+ + Nicotinate D-ribonucleotide -> Deamino-NAD+ + Diphosphate  (cytosol)
   Genes: 904763.3.2329_4.peg

7. NAD synthase (nh3), EC 6.3.1.5, 6.3.5.1
   ATP + Deamino-NAD+ + Ammonium -> AMP + H+ + NAD+ + Diphosphate  (cytosol)
   Genes: 904763.3.1774.peg

8. Nicotinate-nucleotide dimethylbenzimidazole phosphoribosyltransferase, EC 2.4.2.21
   5,6-Dimethylbenzimidazole + Nicotinate D-ribonucleotide -> N1-(5-Phospho-alpha-D-ribosyl)-5,6-dimethylbenzimidazole + H+ + Nicotinate  (cytosol)

9. nucleotide phosphatase, EC 2.4.2.1
   H+ + Nicotinate + alpha-D-Ribose 1-phosphate <-> Nicotinate D-ribonucleoside + phosphate  (cytosol)
   Genes: SA21318_1495 or SA21318_1461

10. Nicotinate D-Ribonucleotide Phosphohydrolase, EC 3.1.3.-, 3.1.3.5
   H2O + Nicotinate D-ribonucleotide -> Nicotinate D-ribonucleoside + phosphate  (cytosol)
   Genes: SA21318_1554

Genes: SA21318_1092, 904763.3.1774.peg, SA21318_1018, SA21318_1023, 904763.3.2329_4.peg, SA21318_1495, SA21318_1461, SA21318_1554